methylerythritol phosphate pathway II in an organism or community that the file does not name
Subsystem of L_lactis_NZ9000 (DriesClose/Validation-PaRMMoSaHN), a genome-scale metabolic model of an organism or community that the file does not name. It holds 3 reactions and 2 genes.

1. Isopentenyl-diphosphate delta3-delta2-isomerase (rxn00830_c0), EC 5.3.3.2
   Isopentenyldiphosphate <=> DMAPP  (cytosol)
   Genes: KDHFCO_02235

2. 1-Deoxy-D-xylulose-5-phosphate pyruvate-lyase (carboxylating) (rxn03909_c0), EC 2.2.1.7, 4.1.3.37
   H+ + Pyruvate + Glyceraldehyde3-phosphate => CO2 + 1-deoxy-D-xylulose5-phosphate  (cytosol)
   Genes: KDHFCO_03955

3. Isopentenyl phosphate isomerase (rxn13773_c0), EC 5.3.3.2
   Isopentenyl phosphate <=> DMAP  (cytosol)
   Genes: KDHFCO_02235

Genes: KDHFCO_02235, KDHFCO_03955